Arginine and proline metabolism in Hungatella hathewayi 1 (metagenomic species pangenome msp_0044)
Subsystem of Gut microbiome atlas model msp_0044, a genome-scale metabolic model of Hungatella hathewayi 1 (metagenomic species pangenome msp_0044). It holds 33 reactions.
The model file names no subsystems; reactions are grouped by the subsystem or pathway that their identifiers have in BiGG, VMH, KEGG or MetaCyc, so a group may be only a fragment of its pathway.

1. L-Glutamate 5-semialdehyde:NAD+ oxidoreductase (rxn00183), EC 1.5.1.12
   H2O + NAD + L-Glutamate5-semialdehyde → NADH + L-Glutamate + 2 H+  (cytosol)

2. ATP:L-glutamate 5-phosphotransferase (rxn00179), EC 2.7.2.11
   ATP + L-Glutamate + H+ ⇌ ADP + L-Glutamyl 5-phosphate  (cytosol)

3. L-Glutamate-5-semialdehyde:NADP+ 5-oxidoreductase (phosphorylationg) (rxn02373), EC 1.2.1.41
   NADP + Phosphate + L-Glutamate5-semialdehyde ⇌ NADPH + L-Glutamyl 5-phosphate  (cytosol)

4. Acetyl-CoA:L-glutamate N-acetyltransferase (rxn00192), EC 2.3.1.1
   Acetyl-CoA + L-Glutamate → CoA + H+ + N-Acetyl-L-glutamate  (cytosol)

5. N2-Acetyl-L-ornithine:L-glutamate N-acetyltransferase (rxn01636), EC 2.3.1.35
   L-Glutamate + N-Acetylornithine ⇌ Ornithine + N-Acetyl-L-glutamate  (cytosol)

6. L-Ornithine carboxy-lyase (rxn00470), EC 4.1.1.17
   Ornithine + H+ → CO2 + Putrescine  (cytosol)

7. Acetyl-CoA:alkane-alpha,omega-diamine N-acetyltransferase (rxn00855), EC 2.3.1.57
   Acetyl-CoA + Putrescine → CoA + H+ + N-Acetylputrescine  (cytosol)

8. Carbamoyl-phosphate:L-ornithine carbamoyltransferase (rxn01019), EC 2.1.3.3
   Ornithine + Carbamoylphosphate → Phosphate + 2 H+ + Citrulline  (cytosol)

9. ATP:N-acetyl-L-glutamate 5-phosphotransferase (rxn01917), EC 2.7.2.8
   ATP + H+ + N-Acetyl-L-glutamate ⇌ ADP + n-acetylglutamyl-phosphate  (cytosol)

10. N-Acetyl-L-glutamate-5-semialdehyde:NADP+ 5-oxidoreductase (rxn02465), EC 1.2.1.38
   NADP + Phosphate + 2-Acetamido-5-oxopentanoate ⇌ NADPH + n-acetylglutamyl-phosphate  (cytosol)

11. N2-Acetyl-L-ornithine:2-oxoglutarate aminotransferase (rxn01637), EC 2.6.1.11
   2-Oxoglutarate + N-Acetylornithine ⇌ L-Glutamate + 2-Acetamido-5-oxopentanoate  (cytosol)

12. L-Arginine amidinohydrolase (rxn00394), EC 3.5.3.1
   H2O + L-Arginine → Ornithine + Urea  (cytosol)

13. L-Arginine carboxy-lyase (rxn00405), EC 4.1.1.19
   L-Arginine + H+ → CO2 + Agmatine  (cytosol)

14. Agmatine amidinohydrolase (rxn00858), EC 3.5.3.11
   H2O + Agmatine → Urea + Putrescine  (cytosol)

15. N2-Acetyl-L-ornithine amidohydrolase (rxn00469), EC 3.5.1.14, 3.5.1.16
   H2O + N-Acetylornithine → Acetate + Ornithine  (cytosol)

16. L-Proline:NAD+ 5-oxidoreductase (rxn00929), EC 1.5.1.2
   NAD + L-Proline ⇌ NADH + H+ + 1-Pyrroline-5-carboxylate  (cytosol)

17. L-Proline:NADP+ 5-oxidoreductase (rxn00931), EC 1.5.1.2
   NADP + L-Proline ⇌ NADPH + H+ + 1-Pyrroline-5-carboxylate  (cytosol)

18. Creatinine amidohydrolase (rxn01374), EC 3.5.2.10
   H2O + Creatinine → Creatine  (cytosol)

19. 4-Aminobutyraldehyde:NAD+ oxidoreductase (rxn01459), EC 1.2.1.3
   H2O + NADP + 4-Aminobutanal → NADPH + 2 H+ + GABA  (cytosol)

20. 4-aminobutanal:NAD+ 1-oxidoreductase (rxn01851), EC 1.2.1.19, 1.2.1.3
   H2O + NAD + 4-Aminobutanal → NADH + 2 H+ + GABA  (cytosol)

21. 5-Aminopentanoate:lipoate oxidoreductase (cyclizing) (rxn02029), EC 1.4.1.12, 1.21.4.1
   H+ + D-Proline + Dihydrolipoate → 5-Aminopentanoate + Lipoate  (cytosol)

22. D-Proline:oxygen oxidoreductase (deaminating) (rxn02071), EC 1.4.3.3
   O2 + D-Proline → H2O2 + 1-Pyrroline-2-carboxylate  (cytosol)

23. 4-Guanidinobutanamide amidohydrolase (rxn02275), EC 3.5.1.4
   H2O + 4-Guanidinobutanamide → NH3 + 4-Guanidinobutanoate  (cytosol)

24. N-Methylimidazolidine-2,4-dione amidohydrolase (ATP-hydrolysing) (rxn02281), EC 3.5.2.14
   2 H2O + ATP + N-Methylhydantoin → ADP + Phosphate + 2 H+ + N-Carbamoylsarcosine  (cytosol)

25. trans-4-Hydroxy-L-proline:NAD+ 5-oxidoreductase (rxn02356), EC 1.5.1.2, 1.5.1.12
   NAD + trans-4-Hydroxy-L-proline ⇌ NADH + H+ + 3-Hydroxy-L-1-pyrroline-5-carboxylate  (cytosol)

26. trans-4-Hydroxy-L-proline:NADP+ 5-oxidoreductase (rxn02358), EC 1.5.1.2, 1.5.1.12
   NADP + trans-4-Hydroxy-L-proline ⇌ NADPH + H+ + 3-Hydroxy-L-1-pyrroline-5-carboxylate  (cytosol)

27. cis-4-Hydroxy-D-proline:oxygen oxidoreductase (deaminating) (rxn02946), EC 1.4.3.3
   O2 + cis-4-Hydroxy-D-proline → H2O2 + 1-Pyrroline-4-hydroxy-2-carboxylate  (cytosol)

28. N4-Acetylaminobutanal:NAD+ oxidoreductase (rxn03423), EC 1.2.1.3
   H2O + NAD + N4-Acetylaminobutanal → NADH + 2 H+ + 4-Acetamidobutanoate  (cytosol)

29. L-erythro-4-Hydroxyglutamate:NAD+ oxidoreductase (rxn03424), EC 1.5.1.12, 1.5.99.8
   H2O + NAD + L-4-Hydroxyglutamatesemialdehyde → NADH + 2 H+ + 4-Hydroxy-L-glutamate  (cytosol)

30. L-1-Pyrroline-3-hydroxy-5-carboxylate:NAD+ oxidoreductase (rxn03071), EC 1.5.1.12
   NADH + H+ + 4-Hydroxy-L-glutamate → 2 H2O + NAD + 3-Hydroxy-L-1-pyrroline-5-carboxylate  (cytosol)

31. L-1-Pyrroline-3-hydroxy-5-carboxylate:NADP+ oxidoreductase (rxn03072), EC 1.5.1.12
   NADPH + H+ + 4-Hydroxy-L-glutamate → 2 H2O + NADP + 3-Hydroxy-L-1-pyrroline-5-carboxylate  (cytosol)

32. D-Aspartate:2-oxoglutarate aminotransferase (rxn03426), EC 2.6.1.21
   D-Aspartate + 4-Hydroxy-2-oxoglutarate ⇌ Oxaloacetate + 4-Hydroxy-L-glutamate  (cytosol)

33. rxn05124, EC 1.4.3.-
   H2O + O2 + gamma-L-Glutamylputrescine → NH3 + H2O2 + gamma-glutamyl-gamma-butyraldehyde  (cytosol)